One subsystem of Path2Models BMID000000141132, a genome-scale metabolic model of Acidithiobacillus ferrivorans SS3: 6 reactions and 4 genes.
The model assigns no subsystems; reactions are grouped by the KEGG pathway of their KEGG reaction, so a group may be only a fragment of its pathway. Arrows are two-way because the pipeline did not curate directions.

reaction | equation | compartment | EC | gene rule | PMID
R07771 | AMP + a [lipoyl-carrier protein] N6-lipoyl-L-lysine ⇌ lipoyl-AMP(1-) + apoprotein | intracellular | 2.7.7.63 | Acife_2466 or Acife_3277 | -
ATP:lipoate adenylyltransferase | H(+) + lipoate + ATP ⇌ diphosphate(3-) + lipoyl-AMP(1-) | intracellular | 2.7.7.63 | Acife_2466 or Acife_3277 | -
lipoyl-[acp]:protein N6-lipoyltransferase | holo-[acyl-carrier protein] + a [lipoyl-carrier protein] N6-lipoyl-L-lysine ⇌ Lipoyl-[acp] + apoprotein | intracellular | 2.3.1.181 | Acife_2502 | -
octanoyl-[acp]:sulfur sulfurtransferase | 2 5'-deoxyadenosine + 2 L-methionine zwitterion + Lipoyl-[acp] ⇌ 2 S-adenosyl-L-methionine + 2 a sulfur acceptor + octanoyl-[acyl-carrier protein] | intracellular | 2.8.1.8 | Acife_2503 | -
protein N6-(octanoyl)lysine:sulfur sulfurtransferase | 2 5'-deoxyadenosine + 2 L-methionine zwitterion + a [lipoyl-carrier protein] N6-lipoyl-L-lysine ⇌ 2 S-adenosyl-L-methionine + Protein N6-(octanoyl)lysine + 2 a sulfur acceptor | intracellular | 2.8.1.8 | Acife_2503 | -
octanoyl-[acp]:protein N6-octanoyltransferase | apoprotein + octanoyl-[acyl-carrier protein] ⇌ Protein N6-(octanoyl)lysine + holo-[acyl-carrier protein] | intracellular | 2.3.1.181 | Acife_2502 | -

Subsystem: Lipoic acid metabolism